One subsystem of KBase model GCF_000025645.1, a genome-scale metabolic model of Thermoanaerobacter thermocopriae: 8 reactions and 5 genes.
The model file names no subsystems; reactions are grouped by the subsystem or pathway that their identifiers have in BiGG, VMH, KEGG or MetaCyc, so a group may be only a fragment of its pathway.

reaction | equation | compartment | EC | gene rule | PMID
(S)-Lactate:ferricytochrome-c 2-oxidoreductase | 2 Cytochrome c3+ + L-Lactate <-> Pyruvate + 2 H+ + 2 Cytochrome c2+ | cytosol | 1.1.2.3 | THIT_RS01210 | -
ATP:pyruvate,water phosphotransferase | H2O + ATP + Pyruvate -> Phosphate + AMP + Phosphoenolpyruvate + 3 H+ | cytosol | 2.7.9.2 | THIT_RS00735 | -
ATP:pyruvate,phosphate phosphotransferase | ATP + Phosphate + Pyruvate <-> PPi + AMP + Phosphoenolpyruvate + 2 H+ | cytosol | 2.7.9.1 | THIT_RS04650 | -
phosphate:oxaloacetate carboxy-lyase (adding phosphate;phosphoenolpyruvate-forming) | H2O + CO2 + Phosphoenolpyruvate -> Phosphate + Oxaloacetate + H+ | cytosol | 4.1.1.31 | - | -
Pyruvate Oxidase (2) | H2O + 1.5 O2 + Phosphate + Pyruvate + H+ -> CO2 + 2 H2O2 + Acetylphosphate | cytosol | - | - | -
Acetyl phosphate phosphohydrolase | H2O + Acetylphosphate -> Phosphate + Acetate + H+ | cytosol | 3.6.1.7 | THIT_RS07810 | -
acetyl-CoA:glyoxylate C-acetyltransferase (thioester-hydrolysing, carboxymethyl-forming) | H2O + Acetyl-CoA + Glyoxalate -> CoA + H+ + L-Malate | cytosol | 2.3.3.9, 4.1.3.2 | - | -
(S)-Malate:NADP+ oxidoreductase(oxaloacetate-decarboxylating) | NADP + L-Malate -> NADPH + CO2 + Pyruvate | cytosol | 1.1.1.40 | THIT_RS10145 | -

Subsystem: Pyruvate metabolism